AGORA2 Escherichia coli DEC5E: Tyrosine metabolism
Organism: Escherichia coli DEC5E
10 reactions and 20 genes.

1. 3, 4-Dihydroxyphenylethyleneglycol:NAD+ Oxidoreductase, EC 1.1.1.1
   3,4-Dihydroxymandelaldehyde + H+ + NADH <=> 3,4-Dihydroxyphenylethyleneglycol + NAD+  (cytosol)
   Genes: BC00_RS18370 or BC00_RS06560 or BC00_RS02610 or WP_000645200.1 or WP_000061766.1 or BC00_RS24955 or BC00_RS19510

2. Gentisate:oxygen 1,2-oxidoreductase (decyclizing)
   2,5-dihydroxybenzoate + O2 <=> H+ + Maleylpyruvate  (cytosol)
   Genes: WP_000131688.1 or BC00_RS14260

3. 3-Maleylpyruvate cis-trans-isomerase
   Maleylpyruvate <=> 3-Fumarylpyruvate  (cytosol)
   Genes: WP_000969396.1 or WP_000861318.1

4. Arogenate dehydrogenase (NAD+), EC 1.3.1.43
   L-Arogenate + NAD+ <=> CO2 + NADH + L-tyrosine  (cytosol)
   Genes: 868159.3.3173_10_23.peg

5. 2-iminoacetate synthase
   S-Adenosyl-L-methionine + NADPH + L-tyrosine <=> 5-Deoxyadenosine + H+ + Iminoglycine + L-methionine + NADP+ + p-Cresol  (cytosol)
   Genes: 868159.3.4806.peg

6. Tyrosine Transaminase, EC 2.6.1.1, 2.6.1.5, 2.6.1.57, 2.6.1.9
   2-Oxoglutarate + L-tyrosine <=> 3-(4-hydroxyphenyl)pyruvate + L-glutamate  (cytosol)
   Genes: 868159.3.2443_20.peg or 868159.3.4881_16.peg or 868159.3.924_16_21.peg or 868159.3.924_16_21.peg

7. 4-Hydroxyphenylpyruvate:oxygen oxidoreductase (decarboxylating)
   2 3-(4-hydroxyphenyl)pyruvate + O2 => 2 4-hydroxyphenylacetate + 2 CO2  (cytosol)
   Genes: WP_000815358.1

8. prephenate dehydrogenase, EC 1.3.1.12
   NAD+ + Prephenate => 3-(4-hydroxyphenyl)pyruvate + CO2 + NADH  (cytosol)
   Genes: 868159.3.3173_10_23.peg

9. PrephenateNADP+ oxidoreductase(decarboxylating), EC 1.3.1.13
   NADP+ + Prephenate => 3-(4-hydroxyphenyl)pyruvate + CO2 + NADPH  (cytosol)
   Genes: BC00_RS11715

10. ATP:[protein]-L-tyrosine O-phosphotransferase (receptor-type)
   ATP + H+ + Protein tyrosine <=> Protein Tyrosine Phosphate + ADP  (cytosol)
   Genes: WP_000186467.1 or WP_000236931.1

Genes: 868159.3.4806.peg, BC00_RS18370, BC00_RS06560, BC00_RS02610, WP_000645200.1, WP_000061766.1, BC00_RS24955, BC00_RS19510, WP_000815358.1, WP_000131688.1, BC00_RS14260, 868159.3.3173_10_23.peg, WP_000969396.1, WP_000861318.1, BC00_RS11715, WP_000186467.1, WP_000236931.1, 868159.3.2443_20.peg, 868159.3.4881_16.peg, 868159.3.924_16_21.peg